# Selenocompound metabolism - Staphylococcus aureus subsp. aureus ED98
KEGG pathway sad00450
Organism: Staphylococcus aureus subsp. aureus ED98 (Prokaryotes > Bacteria > Bacilli > Staphylococcus)
Genes are placed on KEGG's reference pathway by orthology. The organism may not use every step.
Class: Metabolism > Metabolism of other amino acids

Reactions
* L-Selenocysteine => L-Alanine + Hydrogen selenide. L-Selenocysteine + Reduced acceptor <=> Hydrogen selenide + L-Alanine + Acceptor (R03599, EC 4.4.1.16). Catalysed by cysteine desulfurase / selenocysteine lyase: SAAV_0815.
* L-Selenocysteine => L-Selenocystathionine. O-Phosphorylhomoserine + L-Selenocysteine <=> L-Selenocystathionine + Orthophosphate (R04944, EC 2.5.1.48). Catalysed by cystathionine gamma-synthase: SAAV_0327.
* L-Selenocystathionine => Selenohomocysteine. L-Selenocystathionine + H2O <=> Selenohomocysteine + Ammonia + Pyruvate (R04941, EC 4.4.1.13). Catalysed by cysteine-S-conjugate beta-lyase: SAAV_0326.
* Selenohomocysteine => L-Selenomethionine. Selenohomocysteine + 5-Methyltetrahydropteroyltri-L-glutamate <=> L-Selenomethionine + Tetrahydropteroyltri-L-glutamate (R09365, EC 2.1.1.13, 2.1.1.14). Catalysed by 5-methyltetrahydropteroyltriglutamate--homocysteine methyltransferase: metE (SAAV_0324); methionine synthase / methylenetetrahydrofolate reductase (NADH): SAAV_0325.
* L-Selenomethionine => Selenomethionyl-tRNA(Met). ATP + L-Selenomethionine + tRNA(Met) <=> AMP + Diphosphate + Selenomethionyl-tRNA(Met) (R04773, EC 6.1.1.10). Catalysed by methionyl-tRNA synthetase: metS (SAAV_0437).
* L-Selenocysteine => L-Selenocystathionine. O-Succinyl-L-homoserine + L-Selenocysteine <=> L-Selenocystathionine + Succinate (R04946, EC 2.5.1.48). Catalysed by cystathionine gamma-synthase: SAAV_0327.
* Selenite => Hydrogen selenide. Hydrogen selenide + 3 NADP+ + 3 H2O <=> Selenite + 3 NADPH + 5 H+ (R03596, EC 1.8.1.9). Catalysed by thioredoxin reductase (NADPH): trxB (SAAV_0727).
* Methylselenic acid => Methaneselenol. 2 NADPH + 2 H+ + Methylselenic acid <=> 2 NADP+ + 2 H2O + Methaneselenol (R09372, EC 1.8.1.9). Catalysed by thioredoxin reductase (NADPH): trxB.
